One subsystem of Model Exported from COBRA Toolbox (emilpaulitz/PCM), a genome-scale metabolic model of an organism or community that the file does not name: 37 reactions and 12 genes.

- Lycopene => gamma-carotene in the chloroplast. carotenoid beta-end group lyase (decyclizing) (EC 5.5.1.19), no gene assigned.
- gamma-carotene => beta-Carotene in the chloroplast. carotenoid beta-end group lyase (decyclizing) (EC 5.5.1.19), no gene assigned.
- O2, oxygen + 2 H+, proton + 2 Reduced ferredoxin + beta-Carotene => H2O, water + 2 Oxidized ferredoxin + beta-Cryptoxanthin in the chloroplast. beta-carotene,reduced ferredoxin [iron-sulfur] cluster:oxygen 3-oxidoreductase (EC 1.14.15.24), encoded by ATYo_0_4G32980 or ATYo_0_5G51420.
- O2, oxygen + 2 H+, proton + 2 Reduced ferredoxin + alpha-Carotene <=> H2O, water + 2 Oxidized ferredoxin + Zeinoxanthin in the chloroplast. alpha-carotene,reduced ferredoxin [iron-sulfur] cluster:oxygen 3-oxidoreductase (EC 1.14.15.24), encoded by ATYo_0_4G32980 or ATYo_0_5G51420.
- O2, oxygen + H+, proton + [Reduced NADPH---hemoprotein reductase] + Zeinoxanthin <=> H2O, water + [Oxidized NADPH---hemoprotein reductase] + Lutein in the chloroplast. zeinoxanthin,[reduced NADPH---hemoprotein reductase]:oxygen oxidoreductase (3-hydroxylating) (EC 1.14.14.158), encoded by ATYo_0_3G48250.
- O2, oxygen + 2 H+, proton + 2 Reduced ferredoxin + Echinenone <=> H2O, water + 2 Oxidized ferredoxin + 3'-Hydroxyechinenone in the chloroplast. echinenone,reduced ferredoxin [iron-sulfur] cluster:oxygen 3-oxidoreductase (EC 1.14.15.24), encoded by ATYo_0_4G32980 or ATYo_0_5G51420.
- O2, oxygen + 2 H+, proton + 2 Reduced ferredoxin + Echinenone <=> H2O, water + 2 Oxidized ferredoxin + 3-Hydroxyechinenone in the chloroplast. echinenone,reduced ferredoxin [iron-sulfur] cluster:oxygen 3-oxidoreductase (EC 1.14.15.24), encoded by ATYo_0_4G32980 or ATYo_0_5G51420.
- O2, oxygen + 2 H+, proton + 2 Reduced ferredoxin + 3'-Hydroxyechinenone <=> H2O, water + 2 Oxidized ferredoxin + Adonixanthin in the chloroplast. 3'-hydroxyechinenone,reduced ferredoxin [iron-sulfur] cluster:oxygen 3-oxidoreductase (EC 1.14.15.24), encoded by ATYo_0_4G32980 or ATYo_0_5G51420.
- O2, oxygen + 2 H+, proton + 2 Reduced ferredoxin + 3-Hydroxyechinenone <=> H2O, water + 2 Oxidized ferredoxin + Adonixanthin in the chloroplast. 3-hydroxyechinenone,reduced ferredoxin [iron-sulfur] cluster:oxygen 3-oxidoreductase (EC 1.14.15.24), encoded by ATYo_0_4G32980 or ATYo_0_5G51420.
- O2, oxygen + H+, proton + [Reduced NADPH---hemoprotein reductase] + alpha-Carotene <=> H2O, water + [Oxidized NADPH---hemoprotein reductase] + alpha-Cryptoxanthin in the chloroplast. alpha-carotene,[reduced NADPH---hemoprotein reductase]:oxygen oxidoreductase (3-hydroxylating) (EC 1.14.14.158), encoded by ATYo_0_3G48250.
- O2, oxygen + 2 H+, proton + 2 Reduced ferredoxin + alpha-Cryptoxanthin <=> H2O, water + 2 Oxidized ferredoxin + Lutein in the chloroplast. alpha-cryptoxanthin,reduced ferredoxin [iron-sulfur] cluster:oxygen 3-oxidoreductase (EC 1.14.15.24), encoded by ATYo_0_4G32980 or ATYo_0_5G51420.
- O2, oxygen + 2 alpha-Zeacarotene <=> 2 H2O, water + 2 delta-Carotene in the chloroplast. rxn04770, no gene assigned. GPR unknown but connects the carotenoid metabolism
- delta-Carotene => alpha-Carotene in the chloroplast. carotenoid beta-end group lyase (decyclizing); 5.5.1.19, no gene assigned.
- delta-Carotene <=> epsilon-Carotene in the chloroplast. carotenoid psi-end group lyase (decyclizing); 5.5.1.18, encoded by At5g57030.
- NADPH + [Oxidized NADPH---hemoprotein reductase] <=> NADP+ + [Reduced NADPH---hemoprotein reductase] in the chloroplast. cytochrome P-450 reductase (EC 1.6.2.4), no gene assigned. Probably in the ER; noother way to reduce this compound was found
- O2, oxygen + 2 H+, proton + 2 Reduced ferredoxin + beta-Cryptoxanthin => H2O, water + 2 Oxidized ferredoxin + Zeaxanthin in the chloroplast. beta-cryptoxanthin,reduced ferredoxin [iron-sulfur] cluster:oxygen 3-oxidoreductase (EC 1.14.15.24), encoded by ATYo_0_4G32980 or ATYo_0_5G51420.
- O2, oxygen + 2 H+, proton + 2 Reduced ferredoxin + Zeaxanthin => H2O, water + 2 Oxidized ferredoxin + Antheraxanthin in the chloroplast. zeaxanthin,NADH:oxygen oxidoreductase (EC 1.14.15.21), encoded by ATYo_0_5G65650.
- O2, oxygen + 2 H+, proton + 2 Reduced ferredoxin + Antheraxanthin => H2O, water + 2 Oxidized ferredoxin + Violaxanthin in the chloroplast. zeaxanthin,NADH:oxygen oxidoreductase (EC 1.14.15.21), encoded by ATYo_0_5G65650.
- Ascorbate + Violaxanthin => H2O, water + Dehydroascorbate + Antheraxanthin in the chloroplast. violaxanthin:ascorbate oxidoreductase (EC 1.23.5.1), encoded by ATYo_0_1G17520.
- Ascorbate + Antheraxanthin => H2O, water + Dehydroascorbate + Zeaxanthin in the chloroplast. antheraxanthin:ascorbate oxidoreductase (EC 1.23.5.1), encoded by ATYo_0_1G17520.
- 2 O2, oxygen + 4 H+, proton + 4 Reduced ferredoxin + Zeaxanthin => 2 H2O, water + 4 Oxidized ferredoxin + Violaxanthin in the chloroplast. zeaxanthin,NADH:oxygen oxidoreductase (EC 1.14.15.21), encoded by ATYo_0_5G65650.
- 2 O2, oxygen + 4 H+, proton + 4 Reduced ferredoxin + beta-Carotene => 2 H2O, water + 4 Oxidized ferredoxin + Zeaxanthin in the chloroplast. beta-carotene,reduced ferredoxin [iron-sulfur] cluster:oxygen 3-oxidoreductase (EC 1.14.15.24), encoded by ATYo_0_4G32980 or ATYo_0_5G51420.
- Lycopene => delta-Carotene in the chloroplast. carotenoid psi-end group lyase (decyclizing); 5.5.1.18, encoded by ATYo_0_5G55720.
- 2 Geranylgeranyl_diphosphate <=> Diphosphate, Pyrophosphate + Prephytoene diphosphate in the chloroplast. geranylgeranyl-diphosphate:geranylgeranyl-diphosphate geranylgeranyltransferase (prephytoene-diphosphate-forming); 2.5.2.32 (EC 2.5.1.32, 2.5.1.148), encoded by ATYo_0_5G24850.
- Prephytoene diphosphate <=> Diphosphate, Pyrophosphate + 15-cis-Phytoene in the chloroplast. prephytoene diphosphate:geranylgeranyl-diphosphate geranylgeranyltransferase; 2.5.2.32 (EC 2.5.1.32), encoded by At5g17230.
- 15-cis-Phytoene + 2 Plastoquinone-9 => 2 Plastoquinol-9 + 9,15,9'-tricis-zeta-Carotene in the chloroplast. 15-cis-phytoene:plastoquinone oxidoreductase (EC 1.3.5.5), encoded by ATYo_0_4G21340.
- 9,15,9'-tricis-zeta-Carotene <=> 9,9'-dicis-zeta-Carotene in the chloroplast. 9,15,9'-tricis-zeta-carotene cis-trans-isomerase (EC 5.2.1.12), encoded by At1g10830.
- Quinone + 9,9'-dicis-zeta-Carotene <=> Hydroquinone + 7,9,9'-tricis-Neurosporene in the chloroplast. 9,9'-dicis-zeta-carotene:quinone oxidoreductase (EC 1.3.5.6), no gene assigned.
- Quinone + 7,9,9'-tricis-Neurosporene <=> Hydroquinone + 7,9,7',9'-tetracis-Lycopene in the chloroplast. 7,9,9'-tricis-neurosporene:quinone oxidoreductase (EC 1.3.5.6), no gene assigned.
- 15-cis-Phytoene + Plastoquinone-9 => Plastoquinol-9 + 15,9'-dicis-Phytofluene in the chloroplast. 15-cis-phytoene:plastoquinone oxidoreductase (EC 1.3.5.5), encoded by ATYo_0_4G21340.
- Plastoquinone-9 + 15,9'-dicis-Phytofluene => Plastoquinol-9 + 9,15,9'-tricis-zeta-Carotene in the chloroplast. 15,9'-dicis-phytofluene:plastoquinone oxidoreductase (EC 1.3.5.5), encoded by ATYo_0_4G21340.
- Prephytoene diphosphate => Diphosphate, Pyrophosphate + all-trans-Phytoene in the chloroplast. prephytoene diphosphate:geranylgeranyl-diphosphate geranylgeranyltransferase; 2.5.2.32 (EC 2.5.1.32), encoded by ATYo_0_5G24850.
- NAD+ + all-trans-Phytoene => NADH + H+, proton + all-trans-Phytofluene in the chloroplast. 15-cis-phytoene:plastoquinone oxidoreductase (EC 1.3.5.5), encoded by ATYo_0_4G21340.
- NAD+ + all-trans-Phytofluene => NADH + H+, proton + all-trans-zeta-Carotene in the chloroplast. 15-cis-phytoene:acceptor oxidoreductase (EC 1.3.5.5, 1.3.99.30), encoded by ATYo_0_4G21340.
- all-trans-Neurosporene <=> alpha-Zeacarotene in the chloroplast. carotenoid psi-end group lyase (decyclizing); 5.5.1.18, encoded by At5g57030.
- all-trans-Neurosporene <=> beta-Zeacarotene in the chloroplast. carotenoid beta-end group lyase (decyclizing); 5.5.1.19, encoded by At3g10230.
- beta-Zeacarotene <=> 7,8-Dihydro-beta-carotene in the chloroplast. carotenoid beta-end group lyase (decyclizing); 5.5.1.19, encoded by At3g10230.

Subsystem: Carotenoid metabolism